A KEGG organism pathway
Organism: Parus major (Great Tit) (Eukaryotes > Animals > Birds > Passeriformes)
Derived from the reference map by orthology, which does not show that the pathway is active here.

[Reactions]
  Sulfate => Adenylyl sulfate. ATP + Sulfate <=> Diphosphate + Adenylyl sulfate (R00529, EC 2.7.7.4). Catalysed by 3'-phosphoadenosine 5'-phosphosulfate synthase: PAPSS1 (107203349), PAPSS2 (107207094).
  Adenylyl sulfate => 3'-Phosphoadenylyl sulfate. ATP + Adenylyl sulfate <=> ADP + 3'-Phosphoadenylyl sulfate (R00509, EC 2.7.1.25). Catalysed by 3'-phosphoadenosine 5'-phosphosulfate synthase: PAPSS1, PAPSS2.

Name of this pathway: Sulfur cycle - Parus major (Great Tit)
KEGG pathway pmaj01320
Class: Pathway map
